Pathway: Streptomycin biosynthesis - Streptococcus pyogenes SSI-1 (serotype M3)
KEGG pathway sps00521
Organism: Streptococcus pyogenes SSI-1 (serotype M3) (Prokaryotes > Bacteria > Bacilli > Streptococcus)
Derived from the reference map by orthology, which does not show that the pathway is active here.
Class: Metabolism > Biosynthesis of other secondary metabolites

[dTDP-L-Rha biosynthesis, Glc-1P => dTDP-L-Rha (module M00793, complete in this genome)]
1. D-Glucose 1-phosphate => dTDP-glucose. dTTP + D-Glucose 1-phosphate <=> Diphosphate + dTDP-glucose (R02328, EC 2.7.7.24). Catalysed by glucose-1-phosphate thymidylyltransferase: SPs1206.
2. dTDP-glucose => dTDP-4-oxo-6-deoxy-D-glucose. dTDP-glucose <=> dTDP-4-oxo-6-deoxy-D-glucose + H2O (R06513, EC 4.2.1.46). Catalysed by dTDP-glucose 4,6-dehydratase: SPs1204.
3. dTDP-4-oxo-6-deoxy-D-glucose <=> dTDP-4-dehydro-beta-L-rhamnose (R06514, EC 5.1.3.13). Catalysed by dTDP-4-dehydrorhamnose 3,5-epimerase: SPs1205.
4. dTDP-4-dehydro-beta-L-rhamnose => dTDP-L-rhamnose. dTDP-L-rhamnose + NADP+ <=> dTDP-4-dehydro-beta-L-rhamnose + NADPH + H+ (R02777, EC 1.1.1.133). Catalysed by dTDP-4-dehydrorhamnose reductase: SPs1333.

[Further reactions]
D-Glucose 1-phosphate <=> D-Glucose 6-phosphate (R08639, EC 5.4.2.2). Catalysed by phosphoglucomutase: SPs0704, SPs1064.
1D-myo-Inositol 3-phosphate => myo-Inositol. 1D-myo-Inositol 3-phosphate + H2O <=> myo-Inositol + Orthophosphate (R01187, EC 3.1.3.25). Catalysed by myo-inositol-1(or 4)-monophosphatase: SPs1083.
D-Glucose => D-Glucose 6-phosphate. ATP + D-Glucose <=> ADP + D-Glucose 6-phosphate (R00299, EC 2.7.1.2). Catalysed by glucokinase: SPs0682.

[Modules complete in this genome]
dTDP-L-Rha biosynthesis, Glc-1P => dTDP-L-Rha (M00793)
